De Novo Triacylglycerol Biosynthesis TG(a-25:0/i-12:0/14:0) (PW165011)

Organism: Bos taurus
Category: Metabolic
Propagated by homology from PW040165

Description:
A triglyceride (TG, triacylglycerol, TAG, or triacylglyceride) is an ester derived from glycerol and three fatty acids. Triglycerides are the main constituents of body fat in humans and other animals, as well as vegetable fat. They are also present in the blood to enable the bidirectional transference of adipose fat and blood glucose from the liver, and are a major component of human skin oils. (Wikipedia) De novo biosynthesis of triglycerides is also known as the phosphatidic acid pathway, and it is mainly associated with the liver and adipose tissue. All membrane-localized enzymes are coloured dark green in the image. First, dihydroxyacetone phosphate (or glycerone phosphate) from glycolysis is used by the cytosolic enzyme glycerol-3-phosphate dehydrogenase [NAD(+)] to synthesize sn-glycerol 3-phosphate. Second, the mitochondrial outer membrane enzyme glycerol-3-phosphate acyltransferase esterifies an acyl-group to the sn-1 position of sn-glycerol 3-phosphate to form 1-acyl-sn-glycerol 3-phosphate (lysophosphatidic acid or LPA). The next three steps are localized to the endoplasmic reticulum membrane. The enzyme 1-acyl-sn-glycerol-3-phosphate acyltransferase converts LPA into phosphatidic acid (1,2-diacyl-sn-glycerol 3-phosphate) by esterifying an acyl-group to the sn-2 position of the glycerol backbone. Next, magnesium-dependent phosphatidate phosphatase catalyzes the conversion of phosphatidic acid into diacylglycerol. Last, the enzyme diacylglycerol O-acyltransferase synthesizes triacylglycerol from diacylglycerol and a fatty acyl-CoA.

Reactions among these elements:
1. Dihydroxyacetone phosphate + NADH => Glycerol 3-phosphate + NAD; enzyme: Glycerol-3-phosphate dehydrogenase [NAD(+)], cytoplasmic (GPD1)
2. Anteisopentacosanoyl-CoA + Glycerol 3-phosphate => Coenzyme A + LysoPA(a-25:0/0:0); enzyme: Glycerol-3-phosphate acyltransferase (GNPAT)
3. LysoPA(a-25:0/0:0) + Isododecanoyl-CoA => Coenzyme A + PA(a-25:0/i-12:0); enzyme: 1-Acyl-sn-glycerol-3-phosphate acyltransferase (AGPAT1)
4. PA(a-25:0/i-12:0) + Water => DG(a-25:0/i-12:0/0:0) + Phosphate; enzyme: Phosphatidate phosphatase
5. DG(a-25:0/i-12:0/0:0) + Tetradecanoyl-CoA  => TG(a-25:0/i-12:0/14:0) + Coenzyme A; enzyme: Diacylglycerol O-acyltransferase

Proteins:
Glycerol-3-phosphate dehydrogenase [NAD(+)], cytoplasmic (GPD1, Q5EA88)

Metabolites:
Anteisopentacosanoyl-CoA; Coenzyme A; DG(a-25:0/i-12:0/0:0); Dihydroxyacetone phosphate; Glycerol 3-phosphate; Hydrogen Ion; Isododecanoyl-CoA; LysoPA(a-25:0/0:0); NAD; NADH; PA(a-25:0/i-12:0); Phosphate; Tetradecanoyl-CoA ; TG(a-25:0/i-12:0/14:0); Water